Fatty acid synthesis in an organism or community that the file does not name
Subsystem of SRR9220657.asm1 (Gibbons-Lab/2021_microbiome_course_data), a genome-scale metabolic model of an organism or community that the file does not name. It holds 4 reactions and 7 genes.
The model file names no subsystems; reactions are grouped by the subsystem or pathway that their identifiers have in BiGG, VMH, KEGG or MetaCyc, so a group may be only a fragment of its pathway.

1. Fatty acid biosynthesis (n-C14:1) (FASC141ACP)
   Dodecanoyl-ACP (n-C12:0ACP) + 2 H+ + Malonyl-[acyl-carrier protein] + NADPH → Acyl carrier protein + CO2 + H2O + NADP+ + Cis-tetradec-7-enoyl-[acyl-carrier protein] (n-C14:1)  (cytosol)
   Genes: (k141_108_1 and k141_108_4 and k141_117_342) or (k141_108_1 and k141_108_3 and k141_108_4 and k141_117_342)

2. B-ketoacyl synthetase (octadecanoate) (KAS13), EC 2.3.1.41
   Acetyl-CoA + 23 H+ + 8 Malonyl CoA + 16 NADPH → 8 CO2 + 9 CoA + 7 H2O + 16 NADP+ + Octadecanoate (n-C18:0)  (cytosol)
   Genes: (k141_108_1 and k141_108_3 and k141_108_4 and k141_108_5 and k141_140_38) or (k141_108_1 and k141_108_3 and k141_108_4 and k141_108_5 and k141_117_342 and k141_183_8)

3. B-ketoacyl synthetase (n-C18:1) (KAS17)
   Acetyl-CoA + 22 H+ + 8 Malonyl CoA + 15 NADPH → 8 CO2 + 9 CoA + 7 H2O + 15 NADP+ + Octadecenoate (n-C18:1)  (cytosol)
   Genes: (k141_108_1 and k141_108_3 and k141_108_4 and k141_108_5 and k141_140_38) or (k141_108_1 and k141_108_3 and k141_108_4 and k141_108_5 and k141_117_342 and k141_183_8)

4. B-ketoacyl synthetase (n-C16:1) (KAS7)
   Acetyl-CoA + 19 H+ + 7 Malonyl CoA + 13 NADPH → 7 CO2 + 8 CoA + 6 H2O + Hexadecenoate (n-C16:1) + 13 NADP+  (cytosol)
   Genes: (k141_108_1 and k141_108_3 and k141_108_4 and k141_108_5 and k141_140_38) or (k141_108_1 and k141_108_3 and k141_108_4 and k141_108_5 and k141_117_342 and k141_183_8)

Genes: k141_108_1, k141_108_4, k141_117_342, k141_108_3, k141_108_5, k141_140_38, k141_183_8